One subsystem of KBase model GCF_000240185.1, a genome-scale metabolic model of Klebsiella pneumoniae subsp. pneumoniae HS11286: 18 reactions and 15 genes.
The model file names no subsystems; reactions are grouped by the subsystem or pathway that their identifiers have in BiGG, VMH, KEGG or MetaCyc, so a group may be only a fragment of its pathway.

reaction | equation | compartment | EC | gene rule | PMID
phosphoenolpyruvate:D-arabinose-5-phosphate C-(1-carboxyvinyl)transferase (phosphate-hydrolysing, 2-carboxy-2-oxoethyl-forming) | H2O + Phosphoenolpyruvate + D-Arabinose5-phosphate -> Phosphate + 3-Deoxy-D-manno-octulosonate8-phosphate | cytosol | 2.5.1.55, 4.1.2.16 | KPHS_32290 | -
3-Deoxy-D-manno-octulosonate-8-phosphate 8-phosphohydrolase | H2O + 3-Deoxy-D-manno-octulosonate8-phosphate -> Phosphate + KDO | cytosol | 3.1.3.45 | KPHS_47470 | -
CTP:3-deoxy-D-manno-octulosonate cytidylyltransferase | CTP + KDO -> PPi + H+ + CMP-KDO | cytosol | 2.7.7.38 | KPHS_18250 | -
CMP-3-deoxy-D-manno-oct-2-ulosonate:lipid IVA 3-deoxy-D-manno-oct-2-ulosonate transferase | CMP-KDO + Lipid IV(A) -> CMP + H+ + KDO-lipid IV(A) | cytosol | 2.4.99.12 | - | -
CMP-3-deoxy-D-manno-oct-2-ulosonate:(KDO)-lipid IVA 3-deoxy-D-manno-oct-2-ulosonate transferase | CMP-KDO + KDO-lipid IV(A) -> CMP + H+ + kdo2-lipid iva | cytosol | 2.4.99.13 | - | -
Endotoxin Synthesis (lauroyl transferase) | kdo2-lipid iva + Dodecanoyl-ACP -> Lauroyl-KDO2-lipid IV(A) + ACP | cytosol | 2.3.1.-, 2.3.1.241 | KPHS_19440 and KPHS_20470 and KPHS_33910 and KPHS_13050 | -
Endotoxin Synthesis (myristoyl transferase) | Lauroyl-KDO2-lipid IV(A) + Myristoyl-ACP -> kdo2-lipid a + ACP | cytosol | 2.3.1.- | - | -
(R)-3-Hydroxytetradecanoly-[acyl-carrier-protein]:UDP-N-acetyl-glucosamine 3-O-(3-hydroxytetradecanoyl)transferase | UDP-N-acetylglucosamine + H+ + HMA -> UDP-3-O-(beta-hydroxymyristoyl)-N-acetylglucosamine + ACP | cytosol | 2.3.1.129 | KPHS_09280 | -
UDP-3-O-[(3R)-3-hydroxymyristoyl]-N-acetylglucosamine amidohydrolase | H2O + UDP-3-O-(beta-hydroxymyristoyl)-N-acetylglucosamine <-> Acetate + UDP-3-O-(beta-hydroxymyristoyl)-D-glucosamine | cytosol | 3.5.1.108 | KPHS_08170 | -
(3R)-3-hydroxymyristoyl-[acyl-carrier protein]:UDP-3-O-[(3R)-3-hydroxymyristoyl]-alpha-D-glucosamine N-acetyltransferase | UDP-3-O-(beta-hydroxymyristoyl)-D-glucosamine + HMA -> UDP-2,3-bis(3-hydroxytetradecanoyl)glucosamine + ACP | cytosol | 2.3.1.191 | KPHS_09260 | -
UDP-2,3-bis(3-hydroxytetradecanoyl)glucosamine:2,3-bis-(3-hydroxytetradecanoyl)-alpha-D-glucosaminyl-1-phosphate 2,3-bis(3-hydroxytetradecanoyl)-glucosaminyltransferase | UDP-2,3-bis(3-hydroxytetradecanoyl)glucosamine + Lipid X <-> UDP + Lipid A disaccharide | cytosol | 2.4.1.182 | KPHS_09290 | -
ATP:2,3,2',3'-tetrakis(3-hydroxytetradecanoyl)-D-glucosaminyl-beta-D-1,6-glucosaminyl-alpha-phosphate 4-O'-phosphotransferase | ATP + Lipid A disaccharide <-> ADP + H+ + Lipid IV(A) | cytosol | 2.7.1.130 | KPHS_18220 | -
UDP-2,3-bis[(3R)-3-hydroxymyristoyl]-alpha-D-glucosamine 2,3-bis[(3R)-3-hydroxymyristoyl]-beta-D-glucosaminyl 1-phosphate phosphohydrolase | H2O + UDP-2,3-bis(3-hydroxytetradecanoyl)glucosamine -> 2 H+ + UMP + Lipid X | cytosol | 3.6.1.54 | KPHS_12290 | -
D-glycero-beta-D-manno-heptose-7-phosphate aldose-ketose-isomerase | Sedoheptulose7-phosphate -> D-Glycero-D-manno-heptose7-phosphate | cytosol | 5.3.1.28 | - | -
ATP:D-glycero-beta-D-manno-heptose 7-phosphate 1-phosphotransferase | ATP + D-Glycero-D-manno-heptose7-phosphate -> ADP + H+ + D-Glycero-D-manno-heptose1-7-bisphosphate | cytosol | 2.7.1.167 | - | -
D-glycero-beta-D-manno-heptose 1,7-bisphosphate 7-phosphohydrolase | H2O + D-Glycero-D-manno-heptose1-7-bisphosphate -> Phosphate + D-Glycero-D-manno-heptose1-phosphate | cytosol | 3.1.3.82 | KPHS_09470 | -
ATP:D-glycero-beta-D-manno-heptose 1-phosphate adenylyltransferase | ATP + D-Glycero-D-manno-heptose1-phosphate -> PPi + ADP-D-glycero-D-manno-heptose | cytosol | 2.7.7.70 | - | -
ADP-D-glycero-D-manno-heptose 6-epimerase | ADP-D-glycero-D-manno-heptose <-> ADP-L-glycero-D-manno-heptose | cytosol | 5.1.3.20 | KPHS_51220 | -

Genes: KPHS_18220, KPHS_32290, KPHS_47470, KPHS_09470, KPHS_09290, KPHS_09260, KPHS_08170, KPHS_18250, KPHS_19440, KPHS_20470, KPHS_33910, KPHS_13050, KPHS_09280, KPHS_12290, KPHS_51220

Subsystem: Lipopolysaccharide biosynthesis